One subsystem of 1196189.3 (emmamglass/PATHGENN), a genome-scale metabolic model of Listeria monocytogenes serotype 1/2a str. 10-1046: 3 reactions and 7 genes.
The model file names no subsystems; reactions are grouped by the subsystem or pathway that their identifiers have in BiGG, VMH, KEGG or MetaCyc, so a group may be only a fragment of its pathway.
The model names genes by KEGG entries, such as rsa:RSal33209_0845. These are probably homologs, not this organism's own genes.

reaction | equation | compartment | EC | gene rule | PMID
Hydorogen-peroxide:hydrogen-peroxide oxidoreductase | 2 3-Hydroxyanthranilate + 4 O2 → 2 O2- + Cinnavalininate + 2 H2O2 + 2 H+ | cytosol | 1.11.1.21, 1.11.1.6 | rsa:RSal33209_0845 or lmn:LM5578_0074 | -
Indole Acetamide Hydrolase | Indole-3-acetamide + H2O → Indoleacetate + NH3 | cytosol | 3.5.1.4 | lagg:B0E33_10030 or lmn:LM5578_0257 or fbt:D770_25305 or lmn:LM5578_0928 | -
Acetyl-CoA:aralkylamine N-acetyltransferase | Serotonin + Acetyl-CoA → N-Acetylserotonin + CoA + H+ | cytosol | 2.3.1.87 | daf:Desaf_0496 | -

Genes: rsa:RSal33209_0845, lmn:LM5578_0074, lagg:B0E33_10030, lmn:LM5578_0257, fbt:D770_25305, lmn:LM5578_0928, daf:Desaf_0496

Subsystem: Tryptophan metabolism